model_Tgondii (BioSystemsUM/merlinv4_paper): Chlorocyclohexane and chlorobenzene degradation
Organism: Toxoplasma gondii ME49
3 reactions.

- 2,4,5-Trichloro-2,5-cyclohexadiene-1-ol <=> 2,5-Dichlorophenol + Hydrochloric acid in the inside. 2,4,5-Trichloro-2,5-cyclohexadiene-1-ol <=> 2,5-Dichlorophenol + Hydrochloric acid, no gene assigned. KEGG R05484.
- 2-Chloro-2,5-dihydro-5-oxofuran-2-acetate <=> cis-4-Carboxymethylenebut-2-en-4-olide + Hydrochloric acid in the inside. 2-Chloro-2,5-dihydro-5-oxofuran-2-acetate <=> cis-4-Carboxymethylenebut-2-en-4-olide + Hydrochloric acid, no gene assigned. KEGG R04500.
- Hydrochloric acid + 1,2,4-Trichlorobenzene <=> 1,3,4,6-Tetrachloro-1,4-cyclohexadiene in the inside. 1,2,4-Trichlorobenzene + Hydrochloric acid <=> 1,3,4,6-Tetrachloro-1,4-cyclohexadiene, no gene assigned. KEGG R05483.